Biosynthesis of secondary metabolites - Kitasatospora sp. CMC57 (part 2 of 2)
KEGG pathway kic01110
Organism: Kitasatospora sp. CMC57 (Prokaryotes > Bacteria > Actinomycetota > Kitasatospora)
Genes are placed on KEGG's reference pathway by orthology. The organism may not use every step.
Only part of this genome's gene assignments is listed here.

Further reactions:
- L-Arogenate <=> L-Phenylalanine. L-Arogenate <=> L-Phenylalanine + H2O + CO2 (R00691, EC 4.2.1.51). Catalysed by prephenate dehydratase: pheA.
- Ultra-long-chain mono-unsaturated trans-2-enoyl-[acyl-carrier protein] <=> Ultra-long-chain mono-unsaturated acyl-[acyl-carrier protein]. Ultra-long-chain mono-unsaturated acyl-[acyl-carrier protein] + NAD+ <=> Ultra-long-chain mono-unsaturated trans-2-enoyl-[acyl-carrier protein] + NADH + H+ (R13269, EC 1.3.1.118). Catalysed by meromycolic acid enoyl-[acyl-carrier protein] reductase: fabI (KCMC57_up17700).
- Ultra-long-chain di-unsaturated trans-2-enoyl-[acyl-carrier protein] <=> Ultra-long-chain di-unsaturated acyl-[acyl-carrier protein]. Ultra-long-chain di-unsaturated acyl-[acyl-carrier protein] + NAD+ <=> Ultra-long-chain di-unsaturated trans-2-enoyl-[acyl-carrier protein] + NADH + H+ (R13273, EC 1.3.1.118). Catalysed by meromycolic acid enoyl-[acyl-carrier protein] reductase: fabI.
- Acetyl-CoA <=> Malonyl-CoA. ATP + Acetyl-CoA + HCO3- <=> ADP + Orthophosphate + Malonyl-CoA (R00742, EC 6.4.1.2). Catalysed by acetyl-CoA carboxylase, biotin carboxylase subunit: accC (KCMC57_up05410).
- Acetaldehyde <=> Acetate. Acetaldehyde + NAD+ + H2O <=> Acetate + NADH + H+ (R00710, EC 1.2.1.3). Catalysed by aldehyde dehydrogenase (NAD+): KCMC57_up40250.
- Propanoyl-CoA + Acetyl-CoA <=> 2-Methylacetoacetyl-CoA. Propanoyl-CoA + Acetyl-CoA <=> CoA + 2-Methylacetoacetyl-CoA (R00927, EC 2.3.1.16). Catalysed by acetyl-CoA acyltransferase: KCMC57_up19630.
- 3-Hydroxyhexadeca-4,6,8,10,12,14-hexaenoyl-[acp] <=> 1,3,5,7,9,11,13-Pentadecaheptaene. 3-Hydroxyhexadeca-4,6,8,10,12,14-hexaenoyl-[acp] <=> 1,3,5,7,9,11,13-Pentadecaheptaene + CO2 + Acyl-carrier protein (R11436). Catalysed by enediyne core biosynthesis thioesterase: KCMC57_up60070.
- Malonyl-CoA <=> Dodecanoyl-[acyl-carrier protein]. Malonyl-CoA + Acetyl-CoA <=> Dodecanoyl-[acyl-carrier protein] (R11671). Catalysed by 3-oxoacyl-[acyl-carrier protein] reductase: KCMC57_up59130.
- L-Aspartate <=> Oxaloacetate. L-Aspartate + 2-Oxoglutarate <=> Oxaloacetate + L-Glutamate (R00355, EC 2.6.1.1). Catalysed by aspartate aminotransferase: KCMC57_up16740, KCMC57_up38460.
- Phosphoenolpyruvate + Glycerone <=> Pyruvate + Glycerone phosphate (R01012, EC 2.7.1.121). Catalysed by phosphoenolpyruvate---glycerone phosphotransferase subunit DhaK: dhaK (KCMC57_up20190).
- Pyruvate <=> Phosphoenolpyruvate. ATP + Pyruvate <=> ADP + Phosphoenolpyruvate (R00200, EC 2.7.1.40). Catalysed by pyruvate kinase: pyk_1 (KCMC57_up23520), pyk_2 (KCMC57_up49960).
- Pyruvate <=> Acetyl-CoA. Pyruvate + CoA + NAD+ <=> Acetyl-CoA + CO2 + NADH + H+ (R00209, EC 1.2.1.104). Catalysed by pyruvate dehydrogenase E1 component subunit alpha: pdhA_1 (KCMC57_up04730); pyruvate dehydrogenase E1 component: aceE (KCMC57_up45540); dihydrolipoyl dehydrogenase: lpdA_1, lpdA_2.
- 3,4-Dihydroxy-L-phenylalanine <=> Dopamine. 3,4-Dihydroxy-L-phenylalanine <=> Dopamine + CO2 (R02080, EC 4.1.1.28). Catalysed by aromatic-L-amino-acid/L-tryptophan decarboxylase: KCMC57_up56220, KCMC57_up56600.
- L-Tyrosine <=> 3-(4-Hydroxyphenyl)pyruvate. L-Tyrosine + 2-Oxoglutarate <=> 3-(4-Hydroxyphenyl)pyruvate + L-Glutamate (R00734, EC 2.6.1.1). Catalysed by aspartate aminotransferase: KCMC57_up16740, KCMC57_up38460.
- L-Tyrosine <=> Tyramine. L-Tyrosine <=> Tyramine + CO2 (R00736, EC 4.1.1.28). Catalysed by aromatic-L-amino-acid/L-tryptophan decarboxylase: KCMC57_up56220, KCMC57_up56600.
- Dimethylallyl diphosphate <=> tRNA containing 6-isopentenyladenosine. Dimethylallyl diphosphate + tRNA adenine <=> Diphosphate + tRNA containing 6-isopentenyladenosine (R01122, EC 2.5.1.75). Catalysed by tRNA dimethylallyltransferase: miaA (KCMC57_up21110).
- 3-[(1-Carboxyvinyl)oxy]benzoate <=> 6-Amino-6-deoxyfutalosine. S-Adenosyl-L-methionine + 3-[(1-Carboxyvinyl)oxy]benzoate + H2O <=> 6-Amino-6-deoxyfutalosine + L-Methionine + HCO3- (R10667, EC 2.5.1.120). Catalysed by aminodeoxyfutalosine synthase: mqnE (KCMC57_up37800).
- Dehypoxanthine futalosine <=> Cyclic dehypoxanthine futalosine. Dehypoxanthine futalosine + S-Adenosyl-L-methionine <=> Cyclic dehypoxanthine futalosine + 5'-Deoxyadenosine + L-Methionine (R08588, EC 1.21.98.1). Catalysed by cyclic dehypoxanthinyl futalosine synthase: mqnC (KCMC57_up28340).
- Menaquinone <=> Menaquinol. Menaquinone + H+ + NADH <=> Menaquinol + NAD+ (R02964, EC 1.6.5.2). Catalysed by NAD(P)H dehydrogenase (quinone): wrbA (KCMC57_up34010).
- Phylloquinol <=> Phylloquinone. Phylloquinone + NADH + H+ <=> Phylloquinol + NAD+ (R03816, EC 1.6.5.2). Catalysed by NAD(P)H dehydrogenase (quinone): wrbA.
- L-Valine <=> 3-Methyl-2-oxobutanoic acid. L-Valine + Pyruvate <=> 3-Methyl-2-oxobutanoic acid + L-Alanine (R01215, EC 2.6.1.66). Catalysed by alanine-synthesizing transaminase: KCMC57_up51220.
- L-Valine <=> 3-Methyl-2-oxobutanoic acid. L-Valine + H2O + NAD+ <=> 3-Methyl-2-oxobutanoic acid + Ammonia + NADH + H+ (R01434, EC 1.4.1.23). Catalysed by valine dehydrogenase (NAD+): KCMC57_up33220.
- 2-Oxoglutarate <=> Succinyl-CoA. 2-Oxoglutarate + CoA + NAD+ <=> Succinyl-CoA + CO2 + NADH + H+ (R08549, EC 1.2.1.105). Catalysed by dihydrolipoyl dehydrogenase: lpdA_1, lpdA_2.
- L-Glutamate <=> 2-Oxoglutarate. 2 L-Glutamate + NADP+ <=> L-Glutamine + 2-Oxoglutarate + NADPH + H+ (R00114, EC 1.4.1.13). Catalysed by glutamate synthase (NADPH) large chain: gltB (KCMC57_up49750).
- L-Glutamate <=> L-Glutamyl 5-phosphate. ATP + L-Glutamate <=> ADP + L-Glutamyl 5-phosphate (R00239, EC 2.7.2.11). Catalysed by glutamate 5-kinase: proB (KCMC57_up44320).
- N-Acetyl-L-glutamate <=> N-Acetyl-L-glutamate 5-phosphate. ATP + N-Acetyl-L-glutamate <=> ADP + N-Acetyl-L-glutamate 5-phosphate (R02649, EC 2.7.2.8). Catalysed by acetylglutamate kinase: argB (KCMC57_up09220).
- Uroporphyrinogen I <=> Coproporphyrinogen I. Uroporphyrinogen I <=> Coproporphyrinogen I + 4 CO2 (R04972, EC 4.1.1.37). Catalysed by uroporphyrinogen decarboxylase: hemE.
- Coproporphyrinogen III <=> Coproporphyrin III. Coproporphyrinogen III + 3 Oxygen <=> Coproporphyrin III + 3 Hydrogen peroxide (R04178, EC 1.3.3.15). Catalysed by protoporphyrinogen/coproporphyrinogen III oxidase: hemG.
- 3-Phospho-D-glycerate <=> 3-Phosphonooxypyruvate. 3-Phospho-D-glycerate + NAD+ <=> 3-Phosphonooxypyruvate + NADH + H+ (R01513, EC 1.1.1.95). Catalysed by D-3-phosphoglycerate dehydrogenase / 2-oxoglutarate reductase: serA (KCMC57_up23010).
- L-Serine <=> O-Phospho-L-serine. O-Phospho-L-serine + H2O <=> L-Serine + Orthophosphate (R00582, EC 3.1.3.3). Catalysed by phosphoserine phosphatase: serB (KCMC57_up17650).
- O-Phospho-L-serine <=> 3-Phosphonooxypyruvate. O-Phospho-L-serine + 2-Oxoglutarate <=> 3-Phosphonooxypyruvate + L-Glutamate (R04173, EC 2.6.1.52). Catalysed by phosphoserine aminotransferase: serC (KCMC57_up28630).
- L-Serine <=> L-Cysteine. L-Serine + Hydrogen sulfide <=> L-Cysteine + H2O (R00891, EC 4.2.1.22). Catalysed by cystathionine beta-synthase: KCMC57_up26760.
- L-Serine <=> L-Cystathionine. L-Serine + L-Homocysteine <=> L-Cystathionine + H2O (R01290, EC 4.2.1.22). Catalysed by cystathionine beta-synthase: KCMC57_up26760.
- L-Homocysteine <=> L-Methionine. 5-Methyltetrahydrofolate + L-Homocysteine <=> Tetrahydrofolate + L-Methionine (R00946, EC 2.1.1.13). Catalysed by 5-methyltetrahydrofolate--homocysteine methyltransferase: metH (KCMC57_up10150).
- 2-(2'-Methylthio)ethylmalic acid <=> 3-(2'-Methylthio)ethylmalic acid (R08620, EC 4.2.1.170). Catalysed by 3-isopropylmalate/(R)-2-methylmalate dehydratase large subunit: leuC.
- L-Homocysteine <=> L-Methionine. S-Methyl-L-methionine + L-Homocysteine <=> 2 L-Methionine (R11063, EC 2.1.1.10). Catalysed by homocysteine S-methyltransferase: mmuM (KCMC57_up55500).
- 2-Phospho-D-glycerate <=> Phosphoenolpyruvate. 2-Phospho-D-glycerate <=> Phosphoenolpyruvate + H2O (R00658, EC 4.2.1.11). Catalysed by enolase 1/2/3: eno (KCMC57_up26890).
- Ammonia <=> L-Glutamine. L-Glutamine + H2O <=> L-Glutamate + Ammonia (R00256, EC 3.5.1.2, 6.3.5.5). Catalysed by carbamoyl-phosphate synthase large subunit: carB; carbamoyl-phosphate synthase small subunit: carA; phosphoribosylformylglycinamidine synthase subunit PurQ / glutaminase: purQ (KCMC57_up30940).
- L-Proline <=> (S)-1-Pyrroline-5-carboxylate. L-Proline + NAD+ <=> (S)-1-Pyrroline-5-carboxylate + NADH + H+ (R01248, EC 1.5.1.2). Catalysed by pyrroline-5-carboxylate reductase: proC (KCMC57_up37210).
- L-Proline <=> (S)-1-Pyrroline-5-carboxylate. L-Proline + NADP+ <=> (S)-1-Pyrroline-5-carboxylate + NADPH + H+ (R01251, EC 1.5.1.2). Catalysed by pyrroline-5-carboxylate reductase: proC.
- ATP + Glycerol <=> ADP + sn-Glycerol 3-phosphate (R00847, EC 2.7.1.30). Catalysed by glycerol kinase: glpK (KCMC57_up55470).
- Links D-Glyceraldehyde and D-Glycerate. D-Glyceraldehyde + NAD+ + H2O <=> D-Glycerate + NADH + H+ (R01752, EC 1.2.1.3). Catalysed by aldehyde dehydrogenase (NAD+): KCMC57_up40250.
- Phosphatidylcholine <=> 1,2-Diacyl-sn-glycerol. Phosphatidylcholine + H2O <=> 1,2-Diacyl-sn-glycerol + Choline phosphate (R01312, EC 3.1.4.3). Catalysed by phospholipase C: KCMC57_up06640.
- Phosphatidylethanolamine <=> 1,2-Diacyl-sn-glycerol. Phosphatidylethanolamine + H2O <=> 1,2-Diacyl-sn-glycerol + Ethanolamine phosphate (R02052, EC 3.1.4.3). Catalysed by phospholipase C: KCMC57_up06640.
- ADP <=> ATP. ATP + NDP <=> ADP + Nucleoside triphosphate (R00331, EC 2.7.4.6). Catalysed by nucleoside-diphosphate kinase: ndk (KCMC57_up44190).
- L-Ornithine <=> L-Glutamate 5-semialdehyde. L-Ornithine + 2-Oxoglutarate <=> L-Glutamate 5-semialdehyde + L-Glutamate (R00667, EC 2.6.1.13). Catalysed by ornithine--oxo-acid transaminase: KCMC57_up53590.
- N-Acetyl-L-glutamate 5-semialdehyde <=> N-Acetyl-L-glutamate 5-phosphate. N-Acetyl-L-glutamate 5-semialdehyde + Orthophosphate + NADP+ <=> N-Acetyl-L-glutamate 5-phosphate + NADPH + H+ (R03443, EC 1.2.1.38). Catalysed by N-acetyl-gamma-glutamyl-phosphate reductase: argC (KCMC57_up09240).
- D-Ribulose 5-phosphate <=> D-Xylulose 5-phosphate (R01529, EC 5.1.3.1). Catalysed by ribulose-phosphate 3-epimerase: rpe (KCMC57_up08150).
- D-Fructose 6-phosphate <=> D-Fructose 1,6-bisphosphate. ATP + D-Fructose 6-phosphate <=> ADP + D-Fructose 1,6-bisphosphate (R00756, EC 2.7.1.11). Catalysed by ATP-dependent phosphofructokinase / diphosphate-dependent phosphofructokinase: KCMC57_up56550.
- D-Glyceraldehyde 3-phosphate <=> Glycerone phosphate (R01015, EC 5.3.1.1). Catalysed by triosephosphate isomerase (TIM): tpiA (KCMC57_up19220).
- D-Glyceraldehyde 3-phosphate <=> 3-Phospho-D-glyceroyl phosphate. D-Glyceraldehyde 3-phosphate + Orthophosphate + NAD+ <=> 3-Phospho-D-glyceroyl phosphate + NADH + H+ (R01061, EC 1.2.1.12). Catalysed by glyceraldehyde 3-phosphate dehydrogenase (phosphorylating): gap (KCMC57_up19240).
- D-Ribose 5-phosphate <=> D-Ribulose 5-phosphate (R01056, EC 5.3.1.6). Catalysed by ribose 5-phosphate isomerase B: KCMC57_up44040.
- D-Glyceraldehyde 3-phosphate + Sedoheptulose 7-phosphate <=> D-Erythrose 4-phosphate + D-Fructose 6-phosphate. Sedoheptulose 7-phosphate + D-Glyceraldehyde 3-phosphate <=> D-Erythrose 4-phosphate + D-Fructose 6-phosphate (R08575, EC 2.2.1.2). Catalysed by transaldolase: tal_1 (KCMC57_up19160), tal_2 (KCMC57_up34030).
- D-Fructose 6-phosphate <=> D-Fructose 1,6-bisphosphate. D-Fructose 1,6-bisphosphate + H2O <=> D-Fructose 6-phosphate + Orthophosphate (R00762, EC 3.1.3.11). Catalysed by fructose-1,6-bisphosphatase II: glpX (KCMC57_up26270).
- D-Fructose 6-phosphate <=> D-Fructose 1,6-bisphosphate. Diphosphate + D-Fructose 6-phosphate <=> Orthophosphate + D-Fructose 1,6-bisphosphate (R00764, EC 2.7.1.90). Catalysed by ATP-dependent phosphofructokinase / diphosphate-dependent phosphofructokinase: KCMC57_up56550.
- NDP-4-oxo-6-deoxy-D-mannose <=> NDP-2,6-dideoxy-D-glycero-hex-2-enos-4-ulose (R11431). Catalysed by NDP-hexose 2,3-dehydratase: KCMC57_up33970.
- 2-Oxoadipate <=> Glutaryl-CoA. 2-Oxoadipate + CoA + NAD+ <=> Glutaryl-CoA + CO2 + NADH + H+ (R01933, EC 1.2.1.-). Catalysed by dihydrolipoyl dehydrogenase: lpdA_1, lpdA_2.
- Indole <=> L-Tryptophan. L-Serine + Indole <=> L-Tryptophan + H2O (R00674, EC 4.2.1.20). Catalysed by tryptophan synthase alpha chain: trpA.
- Agmatine <=> N-Carbamoylputrescine. Agmatine + H2O <=> N-Carbamoylputrescine + Ammonia (R01416, EC 3.5.3.12). Catalysed by agmatine deiminase: KCMC57_up50760.
- Isocitrate <=> Oxalosuccinate. Isocitrate + NADP+ <=> Oxalosuccinate + NADPH + H+ (R01899, EC 1.1.1.42). Catalysed by isocitrate dehydrogenase: KCMC57_up12220.
- Oxalosuccinate <=> 2-Oxoglutarate. Oxalosuccinate <=> 2-Oxoglutarate + CO2 (R00268, EC 1.1.1.42). Catalysed by isocitrate dehydrogenase: KCMC57_up12220.
- (S)-Malate <=> Fumarate. (S)-Malate <=> Fumarate + H2O (R01082, EC 4.2.1.2). Catalysed by fumarate hydratase, class I: KCMC57_up26300.
- D-Glucose 1-phosphate <=> alpha-D-Glucose 6-phosphate (R00959, EC 5.4.2.2). Catalysed by phosphoglucomutase: pgm (KCMC57_up02150).
- alpha-D-Glucose 6-phosphate <=> beta-D-Glucose 6-phosphate (R02739, EC 5.3.1.9). Catalysed by glucose-6-phosphate isomerase: pgi (KCMC57_up43260).
- beta-D-Glucose 6-phosphate <=> D-Glucono-1,5-lactone 6-phosphate. beta-D-Glucose 6-phosphate + NADP+ <=> D-Glucono-1,5-lactone 6-phosphate + NADPH + H+ (R02736, EC 1.1.1.363, 1.1.1.49). Catalysed by glucose-6-phosphate 1-dehydrogenase: zwf (KCMC57_up19170).
- D-Glucono-1,5-lactone 6-phosphate <=> 6-Phospho-D-gluconate. D-Glucono-1,5-lactone 6-phosphate + H2O <=> 6-Phospho-D-gluconate (R02035, EC 3.1.1.31). Catalysed by 6-phosphogluconolactonase: pgl (KCMC57_up19190).
- 6-Phospho-D-gluconate <=> D-Ribulose 5-phosphate. 6-Phospho-D-gluconate + NADP+ <=> D-Ribulose 5-phosphate + CO2 + NADPH + H+ (R01528, EC 1.1.1.44). Catalysed by 6-phosphogluconate dehydrogenase: gnd (KCMC57_up31700).
- 6-Phospho-D-gluconate <=> D-Ribulose 5-phosphate. 6-Phospho-D-gluconate + NAD+ <=> D-Ribulose 5-phosphate + CO2 + NADH + H+ (R10221, EC 1.1.1.343). Catalysed by 6-phosphogluconate dehydrogenase: gnd.
- beta-D-Glucose 6-phosphate <=> D-Glucono-1,5-lactone 6-phosphate. beta-D-Glucose 6-phosphate + NAD+ <=> D-Glucono-1,5-lactone 6-phosphate + NADH + H+ (R10907, EC 1.1.1.363). Catalysed by glucose-6-phosphate 1-dehydrogenase: zwf.
- alpha-D-Glucose 6-phosphate <=> beta-D-Fructose 6-phosphate (R02740, EC 5.3.1.9). Catalysed by glucose-6-phosphate isomerase: pgi.
- alpha-D-Glucose 6-phosphate <=> D-Fructose 6-phosphate (R13199, EC 5.3.1.9). Catalysed by glucose-6-phosphate isomerase: pgi.
- D-Glucose 1-phosphate <=> D-Glucose 6-phosphate (R08639, EC 5.4.2.2). Catalysed by phosphoglucomutase: pgm.
- D-Glucose 6-phosphate <=> D-Glucose. ATP + D-Glucose <=> ADP + D-Glucose 6-phosphate (R00299, EC 2.7.1.2). Catalysed by glucokinase: KCMC57_up15080.
- D-Gluconic acid <=> 6-Phospho-D-gluconate. ATP + D-Gluconic acid <=> ADP + 6-Phospho-D-gluconate (R01737, EC 2.7.1.12). Catalysed by gluconokinase: KCMC57_up55410.
- D-Glucose 6-phosphate <=> D-Fructose 6-phosphate (R00771, EC 5.3.1.9). Catalysed by glucose-6-phosphate isomerase: pgi.
- Starch <=> D-Glucose 1-phosphate. Starch + Orthophosphate <=> Amylose + D-Glucose 1-phosphate (R02111, EC 2.4.1.1). Catalysed by 4-alpha-glucanotransferase: malQ (KCMC57_up19820).
- Starch <=> Maltose + Dextrin. Starch <=> Dextrin + Maltose (R02112, EC 3.2.1.1). Catalysed by maltose alpha-D-glucosyltransferase / alpha-amylase: treS (KCMC57_up23470).
- Maltodextrin <=> Maltose. Maltodextrin + H2O <=> Maltose (R11262, EC 3.2.1.1). Catalysed by maltose alpha-D-glucosyltransferase / alpha-amylase: treS.
- O-Succinyl-L-homoserine <=> Succinate + L-Cystathionine. O-Succinyl-L-homoserine + L-Cysteine <=> L-Cystathionine + Succinate (R03260, EC 2.5.1.48). Catalysed by cystathionine gamma-synthase: KCMC57_up26690.
- Succinate <=> Succinyl-CoA. ATP + Succinate + CoA <=> ADP + Orthophosphate + Succinyl-CoA (R00405, EC 6.2.1.5). Catalysed by succinyl-CoA synthetase alpha subunit: sucD (KCMC57_up39720); succinyl-CoA synthetase beta subunit: sucC (KCMC57_up39710).
- Succinate <=> Fumarate. Quinone + Succinate <=> Hydroquinone + Fumarate (R02164, EC 1.3.5.1). Catalysed by succinate dehydrogenase flavoprotein subunit: sdhA (KCMC57_up39950).
- Penicillin <=> Penicilloic acid. Penicillin + H2O <=> Penicilloic acid (R06363, EC 3.5.2.6). Catalysed by beta-lactamase class A: blaPEN-bpc (KCMC57_up05290).
- IMP <=> 1-(5'-Phosphoribosyl)-5-formamido-4-imidazolecarboxamide. IMP + H2O <=> 1-(5'-Phosphoribosyl)-5-formamido-4-imidazolecarboxamide (R01127, EC 3.5.4.10). Catalysed by phosphoribosylaminoimidazolecarboxamide formyltransferase / IMP cyclohydrolase: purH (KCMC57_up39770).
- Xanthosine 5'-phosphate <=> Xanthine. Xanthosine 5'-phosphate + Diphosphate <=> Xanthine + 5-Phospho-alpha-D-ribose 1-diphosphate (R02142, EC 2.4.2.8). Catalysed by hypoxanthine phosphoribosyltransferase: hpt (KCMC57_up29420).
- Sulfate <=> Adenylyl sulfate. ATP + Sulfate <=> Diphosphate + Adenylyl sulfate (R00529, EC 2.7.7.4). Catalysed by sulfate adenylyltransferase subunit 2: cysD (KCMC57_up50460).
- Ethanol <=> Acetaldehyde. Ethanol + NAD+ <=> Acetaldehyde + NADH + H+ (R00754, EC 1.1.1.1). Catalysed by acetaldehyde dehydrogenase / alcohol dehydrogenase: adhE (KCMC57_up57200); alcohol dehydrogenase, propanol-preferring: KCMC57_up04970.
- 5-Phosphoribosylamine <=> 5-Phospho-alpha-D-ribose 1-diphosphate. 5-Phosphoribosylamine + Diphosphate + L-Glutamate <=> L-Glutamine + 5-Phospho-alpha-D-ribose 1-diphosphate + H2O (R01072, EC 2.4.2.14). Catalysed by amidophosphoribosyltransferase: purF (KCMC57_up33190).
- alpha-D-Glucose <=> beta-D-Glucose (R01602, EC 5.1.3.3). Catalysed by aldose 1-epimerase: KCMC57_up53980.
- beta-D-Glucose <=> beta-D-Glucose 6-phosphate. ATP + beta-D-Glucose <=> ADP + beta-D-Glucose 6-phosphate (R01600, EC 2.7.1.2). Catalysed by glucokinase: KCMC57_up15080.
- alpha-D-Glucose <=> alpha-D-Glucose 6-phosphate. ATP + alpha-D-Glucose <=> ADP + alpha-D-Glucose 6-phosphate (R01786, EC 2.7.1.2). Catalysed by glucokinase: KCMC57_up15080.
- (R,R)-Butane-2,3-diol <=> (R)-Acetoin. (R,R)-Butane-2,3-diol + NAD+ <=> (R)-Acetoin + NADH + H+ (R02946, EC 1.1.1.4). Catalysed by (R,R)-butanediol dehydrogenase / meso-butanediol dehydrogenase / diacetyl reductase: KCMC57_up07970.
- 5-Phosphoribosylamine <=> 5'-Phosphoribosylglycinamide. ATP + 5-Phosphoribosylamine + Glycine <=> ADP + Orthophosphate + 5'-Phosphoribosylglycinamide (R04144, EC 6.3.4.13). Catalysed by phosphoribosylamine---glycine ligase: purD (KCMC57_up31000).
- 5'-Phosphoribosylglycinamide <=> 5'-Phosphoribosyl-N-formylglycinamide. 10-Formyltetrahydrofolate + 5'-Phosphoribosylglycinamide <=> Tetrahydrofolate + 5'-Phosphoribosyl-N-formylglycinamide (R04325, EC 2.1.2.2). Catalysed by phosphoribosylglycinamide formyltransferase 1: purN (KCMC57_up39760).
- 5'-Phosphoribosyl-N-formylglycinamide <=> 2-(Formamido)-N1-(5'-phosphoribosyl)acetamidine. ATP + 5'-Phosphoribosyl-N-formylglycinamide + L-Glutamine + H2O <=> ADP + Orthophosphate + 2-(Formamido)-N1-(5'-phosphoribosyl)acetamidine + L-Glutamate (R04463, EC 6.3.5.3). Catalysed by phosphoribosylformylglycinamidine synthase subunit PurS: purS (KCMC57_up30950); phosphoribosylformylglycinamidine synthase subunit PurQ / glutaminase: purQ; phosphoribosylformylglycinamidine synthase subunit PurL: purL (KCMC57_up30930).
- 2-(Formamido)-N1-(5'-phosphoribosyl)acetamidine <=> Aminoimidazole ribotide. ATP + 2-(Formamido)-N1-(5'-phosphoribosyl)acetamidine <=> ADP + Orthophosphate + Aminoimidazole ribotide (R04208, EC 6.3.3.1). Catalysed by phosphoribosylformylglycinamidine cyclo-ligase: purM (KCMC57_up33200).
- 1-(5'-Phosphoribosyl)-5-amino-4-(N-succinocarboxamide)-imidazole <=> 1-(5'-Phosphoribosyl)-5-amino-4-imidazolecarboxamide. 1-(5'-Phosphoribosyl)-5-amino-4-(N-succinocarboxamide)-imidazole <=> Fumarate + 1-(5'-Phosphoribosyl)-5-amino-4-imidazolecarboxamide (R04559, EC 4.3.2.2). Catalysed by adenylosuccinate lyase: purB (KCMC57_up55960).
- 1-(5'-Phosphoribosyl)-5-amino-4-imidazolecarboxamide <=> 1-(5'-Phosphoribosyl)-5-formamido-4-imidazolecarboxamide. 10-Formyltetrahydrofolate + 1-(5'-Phosphoribosyl)-5-amino-4-imidazolecarboxamide <=> Tetrahydrofolate + 1-(5'-Phosphoribosyl)-5-formamido-4-imidazolecarboxamide (R04560, EC 2.1.2.3). Catalysed by phosphoribosylaminoimidazolecarboxamide formyltransferase / IMP cyclohydrolase: purH.
- Diplopterol <=> Squalene. Squalene + H2O <=> Diplopterol (R07323, EC 4.2.1.129). Catalysed by squalene-hopene/tetraprenyl-beta-curcumene cyclase: shc (KCMC57_up53550).
- Butanoyl-CoA <=> Crotonoyl-CoA. Butanoyl-CoA + NADP+ <=> Crotonoyl-CoA + NADPH + H+ (R09738, EC 1.3.1.86). Catalysed by crotonyl-CoA reductase: ccrA (KCMC57_up18170).
- dTDP-6-deoxy-beta-L-talose <=> dTDP-L-rhamnose (R10279, EC 5.1.3.25). Catalysed by dTDP-L-rhamnose 4-epimerase: KCMC57_up52140.
- meso-2,3-Butanediol <=> (S)-Acetoin. meso-2,3-Butanediol + NAD+ <=> (S)-Acetoin + NADH + H+ (R10504, EC 1.1.1.-). Catalysed by (R,R)-butanediol dehydrogenase / meso-butanediol dehydrogenase / diacetyl reductase: KCMC57_up07970.
- Links Very-long-chain acyl-[acyl-carrier protein] and Very-long-chain trans-2-enoyl-[acyl-carrier protein]. Very-long-chain acyl-[acyl-carrier protein] + NAD+ <=> Very-long-chain trans-2-enoyl-[acyl-carrier protein] + NADH + H+ (R13265, EC 1.3.1.118). Catalysed by meromycolic acid enoyl-[acyl-carrier protein] reductase: fabI.
- UDP-glucose <=> D-Glucose 1-phosphate. UTP + D-Glucose 1-phosphate <=> Diphosphate + UDP-glucose (R00289, EC 2.7.7.9). Catalysed by UTP--glucose-1-phosphate uridylyltransferase: galU (KCMC57_up27730).
- D-Fructose <=> D-Fructose 6-phosphate. ATP + D-Fructose <=> ADP + D-Fructose 6-phosphate (R00760, EC 2.7.1.4). Catalysed by fructokinase: KCMC57_up38000.
- alpha,alpha'-Trehalose 6-phosphate <=> alpha,alpha-Trehalose. alpha,alpha'-Trehalose 6-phosphate + H2O <=> alpha,alpha-Trehalose + Orthophosphate (R02778, EC 3.1.3.12). Catalysed by trehalose 6-phosphate phosphatase: otsB (KCMC57_up29170).
- (S)-3-Methyl-2-oxopentanoic acid + Enzyme N6-(lipoyl)lysine <=> [Dihydrolipoyllysine-residue (2-methylpropanoyl)transferase] S-(2-methylbutanoyl)dihydrolipoyllysine + CO2 (R04225, EC 1.2.4.4). Catalysed by 2-oxoisovalerate dehydrogenase E1 component subunit alpha: pdhA_2 (KCMC57_up31110), pdhA_3 (KCMC57_up32230).
- Enzyme N6-(dihydrolipoyl)lysine + NAD+ <=> Enzyme N6-(lipoyl)lysine + NADH + H+ (R07618, EC 1.8.1.4). Catalysed by dihydrolipoyl dehydrogenase: lpdA_1, lpdA_2.
- Long-chain acyl-[acyl-carrier protein] + NAD+ <=> Long-chain trans-2-enoyl-[acyl-carrier protein] + NADH + H+ (R13261, EC 1.3.1.118). Catalysed by meromycolic acid enoyl-[acyl-carrier protein] reductase: fabI.

Other genes on the map:
- ppdK (KCMC57_up45050): pyruvate, orthophosphate dikinase [K01006; EC 2.7.9.1]
- KCMC57_up60050: cytochrome P450 [K21164]

Modules complete in this genome:
- Valine/isoleucine biosynthesis, pyruvate => valine / 2-oxobutanoate => isoleucine (M00019)
- C10-C20 isoprenoid biosynthesis, bacteria (M00364)
- C10-C20 isoprenoid biosynthesis, archaea (M00365)
- Histidine biosynthesis, PRPP => histidine (M00026)
- Heme biosynthesis, plants and bacteria, glutamate => heme (M00121)
- C5 isoprenoid biosynthesis, non-mevalonate pathway (M00096)
- Leucine biosynthesis, 2-oxoisovalerate => 2-oxoisocaproate (M00432)
- dTDP-L-Rha biosynthesis, Glc-1P => dTDP-L-Rha (M00793)
- Ornithine-ammonia cycle (M00978)
